AGORA2 Mycobacterium abscessus 3A 0119 R: Glycerophospholipid metabolism (part 1 of 2)
Organism: Mycobacterium abscessus 3A 0119 R
144 reactions and 28 genes.
Reactions are grouped by the subsystem they have in other AGORA2 strains.

- 1-acyl-sn-glycerol 3-phosphate(2-) + Dodecanoyl-ACP (n-C12:0ACP) → acyl carrier protein + 1,2-didodecanoyl-sn-glycerol 3-phosphate in the cytoplasm. 1-tetradecanoyl-sn-glycerol 3-phosphate O-acyltransferase (n-C12:0) (EC 2.3.1.51), encoded by HJ97_RS15980 or HJ97_RS08895 or HJ97_RS13725 or HJ97_RS25075 or HJ97_RS25070.
- 2-methylbutanoyl-CoA(4-) + acyl carrier protein ⇌ 2-methylbutanoyl-ACP,2-methylbutyryl-ACP + Coenzyme A in the cytoplasm. 2-methylbutanoyl-CoA[acyl-carrier-protein] transferase (EC 2.3.1.180), encoded by HJ97_RS14935 or HJ97_RS14710 or HJ97_RS07815 or HJ97_RS0126055 or HJ97_RS16510 or HJ97_RS15390 or HJ97_RS15740 or HJ97_RS14715.
- 14-methyl-hexa-decanoyl-ACP + Coenzyme A ⇌ acyl carrier protein + fa12coa,Anteiso-C17:0 CoA Anteisoheptadecanoyl-CoA in the cytoplasm. 14-methyl-hexa-decanoyl-ACP[acyl-carrier-protein] transferase (EC 2.3.1.180), encoded by HJ97_RS16510 or HJ97_RS15390 or HJ97_RS14715 or HJ97_RS15740 or HJ97_RS0126055 or HJ97_RS07815 or HJ97_RS14710 or HJ97_RS14935.
- 12-methyl-tetra-decanoyl-ACP + Coenzyme A ⇌ acyl carrier protein + fa4coa,Anteiso-C15:0 CoA Anteisopentadecanoyl-CoA in the cytoplasm. 12-methyl-tetra-decanoyl-ACP[acyl-carrier-protein] transferase (EC 2.3.1.180), encoded by HJ97_RS14935 or HJ97_RS07815 or HJ97_RS14710 or HJ97_RS0126055 or HJ97_RS15390 or HJ97_RS16510 or HJ97_RS15740 or HJ97_RS14715.
- acyl carrier protein + isobutyryl-CoA(4-) ⇌ 2-methylpropionyl-ACP,isobutyryl-ACP + Coenzyme A in the cytoplasm. 2-methylpropionyl-CoA[acyl-carrier-protein] transferase (EC 2.3.1.180), encoded by HJ97_RS16510 or HJ97_RS15390 or HJ97_RS15740 or HJ97_RS14715 or HJ97_RS07815 or HJ97_RS14710 or HJ97_RS14935 or HJ97_RS0126055.
- 14-methyl-pentadecanoyl-ACP + Coenzyme A ⇌ acyl carrier protein + fa6coa,Iso-C16:0 CoA Isohexadecanoyl-CoA in the cytoplasm. 14-methyl-pentadecanoyl-ACP[acyl-carrier-protein] transferase (EC 2.3.1.180), encoded by HJ97_RS15740 or HJ97_RS14715 or HJ97_RS15390 or HJ97_RS16510 or HJ97_RS14935 or HJ97_RS07815 or HJ97_RS14710 or HJ97_RS0126055.
- 15-methyl-hexa-decanoyl-ACP + Coenzyme A ⇌ acyl carrier protein + fa11coa, Iso-C17:0 CoA Isoheptadecanoyl-CoA in the cytoplasm. 15-methyl-hexa-decanoyl-ACP[acyl-carrier-protein] transferase (EC 2.3.1.180), encoded by HJ97_RS07815 or HJ97_RS14710 or HJ97_RS14935 or HJ97_RS0126055 or HJ97_RS16510 or HJ97_RS15390 or HJ97_RS15740 or HJ97_RS14715.
- 13-methyl-tetra-decanoyl-ACP + Coenzyme A ⇌ acyl carrier protein + fa3coa,Iso-C15:0 CoA Isopentadecanoyl-CoA in the cytoplasm. 13-methyl-tetra-decanoyl-ACP[acyl-carrier-protein] transferase (EC 2.3.1.180), encoded by HJ97_RS15740 or HJ97_RS14715 or HJ97_RS16510 or HJ97_RS15390 or HJ97_RS14935 or HJ97_RS14710 or HJ97_RS07815 or HJ97_RS0126055.
- 12-methyl-tridecanoyl-ACP + Coenzyme A ⇌ acyl carrier protein + fa1coa,Iso-C14:0 CoA Isotetradecanoyl-CoA in the cytoplasm. 12-methyl-tridecanoyl-ACP[acyl-carrier-protein] transferase (EC 2.3.1.180), encoded by HJ97_RS16510 or HJ97_RS15390 or HJ97_RS14715 or HJ97_RS15740 or HJ97_RS0126055 or HJ97_RS14935 or HJ97_RS07815 or HJ97_RS14710.
- acyl carrier protein + Isovaleryl-CoA ⇌ 3-methylbutanoyl-ACP,isovaleryl-ACP + Coenzyme A in the cytoplasm. 3-methylbutanoyl-CoA[acyl-carrier-protein] transferase (EC 2.3.1.180), encoded by HJ97_RS15390 or HJ97_RS16510 or HJ97_RS15740 or HJ97_RS14715 or HJ97_RS14935 or HJ97_RS07815 or HJ97_RS14710 or HJ97_RS0126055.
- Coenzyme A + Palmitoyl-ACP (n-C16:0ACP) ⇌ acyl carrier protein + Palmitoyl-CoA (n-C16:0CoA) in the cytoplasm. hexadecanoyl-ACP[acyl-carrier-protein] transferase (EC 2.3.1.180), encoded by HJ97_RS0126055 or HJ97_RS14935 or HJ97_RS07815 or HJ97_RS14710 or HJ97_RS16510 or HJ97_RS15390 or HJ97_RS14715 or HJ97_RS15740.
- Coenzyme A + Octadecanoyl-ACP (n-C18:0ACP) ⇌ acyl carrier protein + Stearoyl-CoA (n-C18:0CoA) in the cytoplasm. stearyl-ACP[acyl-carrier-protein] transferase (EC 2.3.1.180), encoded by HJ97_RS14710 or HJ97_RS07815 or HJ97_RS14935 or HJ97_RS0126055 or HJ97_RS16510 or HJ97_RS15390 or HJ97_RS15740 or HJ97_RS14715.
- Coenzyme A + Myristoyl-ACP (n-C14:0ACP) ⇌ acyl carrier protein + Tetradecanoyl-CoA (n-C14:0CoA) in the cytoplasm. tetradecanoyl-ACP[acyl-carrier-protein] transferase (EC 2.3.1.180), encoded by HJ97_RS15390 or HJ97_RS16510 or HJ97_RS15740 or HJ97_RS14715 or HJ97_RS07815 or HJ97_RS14710 or HJ97_RS14935 or HJ97_RS0126055.
- 1-tetradecanoyl-sn-glycerol 3-phosphate + Tetradecanoyl-CoA (n-C14:0CoA) → Coenzyme A + 1,2-ditetradecanoyl-sn-glycerol 3-phosphate in the cytoplasm. myristoyl-1-acylglycerol-3-phosphate O-acyltransferase (EC 2.3.1.51), encoded by HJ97_RS25075 or HJ97_RS13725 or HJ97_RS15980 or HJ97_RS08895 or HJ97_RS25070.
- CTP + proton + 1,2-ditetradecanoyl-sn-glycerol 3-phosphate → CDP-1,2-ditetradecanoylglycerol + Diphosphate in the cytoplasm. CDP-diacylglycerol synthetase (n-C14:0) (EC 2.7.7.41), encoded by HJ97_RS09740.
- CDP-1,2-ditetradecanoylglycerol + Glycerol 3-phosphate → CMP + proton + Phosphatidylglycerophosphate (ditetradecanoyl, n-C14:0) in the cytoplasm. Phosphatidylglycerol synthase (n-C14:0) (EC 2.7.8.5), encoded by HJ97_RS10300 or HJ97_RS11445 or HJ97_RS14000.
- CDP-1,2-ditetradecanoylglycerol + L-serine → CMP + proton + phosphatidylserine (ditetradecanoyl, n-C14:0) in the cytoplasm. Phosphatidylserine syntase (n-C14:0) (EC 2.7.8.8), encoded by HJ97_RS22300.
- proton + phosphatidylserine (ditetradecanoyl, n-C14:0) → Carbon dioxide + phosphatidylethanolamine (ditetradecanoyl, n-C14:0) in the cytoplasm. Phosphatidylserine decarboxylase (n-C14:0) (EC 4.1.1.65), encoded by HJ97_RS22295.
- 1-octadecanoyl-sn-glycerol 3-phosphate + Stearoyl-CoA (n-C18:0CoA) → Coenzyme A + 1,2-dioctadecanoyl-sn-glycerol 3-phosphate in the cytoplasm. stearoyl-1-acylglycerol-3-phosphate O-acyltransferase (EC 2.3.1.51), encoded by HJ97_RS13725 or HJ97_RS25075 or HJ97_RS08895 or HJ97_RS15980 or HJ97_RS25070.
- CTP + proton + 1,2-dioctadecanoyl-sn-glycerol 3-phosphate → CDP-1,2-dioctadecanoylglycerol + Diphosphate in the cytoplasm. CDP-diacylglycerol synthetase (n-C18:0) (EC 2.7.7.41), encoded by HJ97_RS09740.
- CDP-1,2-dioctadecanoylglycerol + Glycerol 3-phosphate → CMP + proton + Phosphatidylglycerophosphate (dioctadecanoyl, n-C18:0) in the cytoplasm. Phosphatidylglycerol synthase (n-C18:0) (EC 2.7.8.5), encoded by HJ97_RS11445 or HJ97_RS14000 or HJ97_RS10300.
- Water + Phosphatidylglycerophosphate (dioctadecanoyl, n-C18:0) → Phosphatidylglycerol (dioctadecanoyl, n-C18:0) + hydrogenphosphate in the cytoplasm. phosphatidylglycerol phosphate phosphatase (n-C18:0) (EC 3.1.3.27), no gene assigned.
- 2 Phosphatidylglycerol (dioctadecanoyl, n-C18:0) ⇌ cardiolipin (tetraoctadecanoyl, n-C18:0) + Glycerol in the cytoplasm. stearoyl-cardiolipin synthase (EC 2.7.8.-), no gene assigned.
- 2 Phosphatidylglycerol (14-methyl-hexadecanoyl, anteiso-C17) ⇌ cardiolipin (14-methyl-hexadecanoyl, anteiso-C17) + Glycerol in the cytoplasm. anteisoheptadecanoyl-cardiolipin synthase (EC 2.7.8.-), no gene assigned.
- 2 Phosphatidylglycerol (15-methyl-hexadecanoyl, iso-C17) ⇌ cardiolipin (15-methyl-hexadecanoyl, iso-C17) + Glycerol in the cytoplasm. isoheptadecanoyl-cardiolipin synthase (EC 2.7.8.-), no gene assigned.
- ATP + Glycerol → ADP + Glycerol 3-phosphate + proton in the cytoplasm. Glycerol Kinase (EC 2.7.1.30), encoded by HJ97_RS23870.
- fa12coa,Anteiso-C17:0 CoA Anteisoheptadecanoyl-CoA + Glycerol 3-phosphate → 1-anteisoheptadecanoyl-sn-glycerol 3-phosphate (14-methyl-hexadecanoyl, anteiso-C17) + Coenzyme A in the cytoplasm. anteisoheptadecanoyl-glycerol-3-phosphate O-acyltransferase (EC 2.3.1.15), no gene assigned.
- 1-anteisoheptadecanoyl-sn-glycerol 3-phosphate (14-methyl-hexadecanoyl, anteiso-C17) + fa12coa,Anteiso-C17:0 CoA Anteisoheptadecanoyl-CoA → Coenzyme A + 1,2-dianteisoheptadecanoyl-sn-glycerol 3-phosphate (14-methyl-hexadecanoyl, anteiso-C17) in the cytoplasm. anteisoheptadecanoyl-1-acylglycerol-3-phosphate O-acyltransferase (EC 2.3.1.51), encoded by HJ97_RS25070 or HJ97_RS08895 or HJ97_RS15980 or HJ97_RS13725 or HJ97_RS25075.
- CTP + proton + 1,2-dianteisoheptadecanoyl-sn-glycerol 3-phosphate (14-methyl-hexadecanoyl, anteiso-C17) → CDP-1,2-dianteisoheptadecanoylglycerol (14-methyl-hexadecanoyl, anteiso-C17) + Diphosphate in the cytoplasm. anteisoheptadecanoyl-phosphatidate cytidylyltransferase (EC 2.7.7.41), encoded by HJ97_RS09740.
- CDP-1,2-dianteisoheptadecanoylglycerol (14-methyl-hexadecanoyl, anteiso-C17) + Glycerol 3-phosphate → CMP + proton + Phosphatidylglycerophosphate (14-methyl-hexadecanoyl, anteiso-C17) in the cytoplasm. anteisoheptadecanoyl-CDPdiacylglycerolsn-glycerol-3-phosphate 3-phosphatidyltransferase (EC 2.7.8.5), encoded by HJ97_RS10300 or HJ97_RS14000 or HJ97_RS11445.
- Water + Phosphatidylglycerophosphate (14-methyl-hexadecanoyl, anteiso-C17) → Phosphatidylglycerol (14-methyl-hexadecanoyl, anteiso-C17) + hydrogenphosphate in the cytoplasm. anteisoheptadecanoyl-Phosphatidylglycerophosphate phosphohydrolase (EC 3.1.3.27), no gene assigned.
- CDP-1,2-dianteisoheptadecanoylglycerol (14-methyl-hexadecanoyl, anteiso-C17) + L-serine → CMP + proton + Phosphatidylserine (14-methyl-hexadecanoyl, anteiso-C17) in the cytoplasm. anteisoheptadecanoyl-CDPdiacylglycerol-serine O-phosphatidyltransferase (EC 2.7.8.8), encoded by HJ97_RS22300.
- proton + Phosphatidylserine (14-methyl-hexadecanoyl, anteiso-C17) → Carbon dioxide + Phosphatidylethanolamine (14-methyl-hexadecanoyl, anteiso-C17) in the cytoplasm. anteisoheptadecanoyl-phosphatidylserine decarboxylase (EC 4.1.1.65), encoded by HJ97_RS22295.
- Water + 1,2-dianteisoheptadecanoyl-sn-glycerol 3-phosphate (14-methyl-hexadecanoyl, anteiso-C17) → 1,2-Dianteisoheptadecanoyl-sn-glycerol + hydrogenphosphate in the cytoplasm. anteisoheptadecanoyl-phosphatidic acid phosphatase (EC 3.1.3.4), no gene assigned.
- 1,2-Dianteisoheptadecanoyl-sn-glycerol + UDPglucose ⇌ proton + Monoglucosyl-1,2 dianteisoheptadecanoylglycerol + UDP in the cytoplasm. anteisoheptadecanoyl-UDP-glucosyltransferase (monoglucosyl), no gene assigned.
- Monoglucosyl-1,2 dianteisoheptadecanoylglycerol + UDPglucose ⇌ Diglucosyl-1,2 dianteisoheptadecanoylglycerol + proton + UDP in the cytoplasm. anteisoheptadecanoyl-UDP-glucosyltransferase (diglucosyl), no gene assigned.
- Glycerol 3-phosphate + fa11coa, Iso-C17:0 CoA Isoheptadecanoyl-CoA → 1-isoheptadecanoyl-sn-glycerol 3-phosphate (15-methyl-hexadecanoyl, iso-C17) + Coenzyme A in the cytoplasm. isoheptadecanoyl-glycerol-3-phosphate O-acyltransferase (EC 2.3.1.15), no gene assigned.
- 1-isoheptadecanoyl-sn-glycerol 3-phosphate (15-methyl-hexadecanoyl, iso-C17) + fa11coa, Iso-C17:0 CoA Isoheptadecanoyl-CoA → Coenzyme A + 1,2-diisoheptadecanoyl-sn-glycerol 3-phosphate (15-methyl-hexadecanoyl, iso-C17) in the cytoplasm. isoheptadecanoyl-1-acylglycerol-3-phosphate O-acyltransferase (EC 2.3.1.51), encoded by HJ97_RS25070 or HJ97_RS15980 or HJ97_RS08895 or HJ97_RS25075 or HJ97_RS13725.
- CTP + proton + 1,2-diisoheptadecanoyl-sn-glycerol 3-phosphate (15-methyl-hexadecanoyl, iso-C17) → CDP-1,2-diisoheptadecanoylglycerol (15-methyl-hexadecanoyl, iso-C17) + Diphosphate in the cytoplasm. isoheptadecanoyl-phosphatidate cytidylyltransferase (EC 2.7.7.41), encoded by HJ97_RS09740.
- CDP-1,2-diisoheptadecanoylglycerol (15-methyl-hexadecanoyl, iso-C17) + Glycerol 3-phosphate → CMP + proton + Phosphatidylglycerophosphate (15-methyl-hexadecanoyl, iso-C17) in the cytoplasm. isoheptadecanoyl-CDPdiacylglycerolsn-glycerol-3-phosphate 3-phosphatidyltransferase (EC 2.7.8.5), encoded by HJ97_RS11445 or HJ97_RS14000 or HJ97_RS10300.
- Water + Phosphatidylglycerophosphate (15-methyl-hexadecanoyl, iso-C17) → Phosphatidylglycerol (15-methyl-hexadecanoyl, iso-C17) + hydrogenphosphate in the cytoplasm. isoheptadecanoyl-Phosphatidylglycerophosphate phosphohydrolase (EC 3.1.3.27), no gene assigned.
- CDP-1,2-diisoheptadecanoylglycerol (15-methyl-hexadecanoyl, iso-C17) + L-serine → CMP + proton + Phosphatidylserine (15-methyl-hexadecanoyl, iso-C17) in the cytoplasm. isoheptadecanoyl-CDPdiacylglycerol-serine O-phosphatidyltransferase (EC 2.7.8.8), encoded by HJ97_RS22300.
- proton + Phosphatidylserine (15-methyl-hexadecanoyl, iso-C17) → Carbon dioxide + Phosphatidylethanolamine (15-methyl-hexadecanoyl, iso-C17) in the cytoplasm. isoheptadecanoyl-phosphatidylserine decarboxylase (EC 4.1.1.65), encoded by HJ97_RS22295.
- Water + 1,2-diisoheptadecanoyl-sn-glycerol 3-phosphate (15-methyl-hexadecanoyl, iso-C17) → 1,2-Diisoheptadecanoyl-sn-glycerol + hydrogenphosphate in the cytoplasm. isoheptadecanoyl-phosphatidic acid phosphatase (EC 3.1.3.4), no gene assigned.
- CTP + Glycerol 3-phosphate + proton → CDPglycerol + Diphosphate in the cytoplasm. glycerol-3-phosphate cytidylyltransferase (EC 2.7.7.39), no gene assigned.
- Glycerol 3-phosphate + Nicotinamide adenine dinucleotide ⇌ Dihydroxyacetone phosphate + proton + Nicotinamide adenine dinucleotide - reduced in the cytoplasm. Glycerol-3-Phosphate Dehydrogenase (NAD) (EC 1.1.1.94), encoded by HJ97_RS05590 or HJ97_RS09255.
- Dihydroxyacetone phosphate + Water → glycerone + hydrogenphosphate in the cytoplasm. Alkaline Phosphatase (EC 3.1.3.1), encoded by HJ97_RS00120.
- Glycerol 3-phosphate + Nicotinamide adenine dinucleotide phosphate → Dihydroxyacetone phosphate + proton + Nicotinamide adenine dinucleotide phosphate - reduced in the cytoplasm. glycerol-3-phosphate dehydrogenase (NADP) (EC 1.1.1.94), encoded by HJ97_RS05590 or HJ97_RS09255.
- CDP-1,2-didodecanoylglycerol + Glycerol 3-phosphate → CMP + proton + Phosphatidylglycerophosphate (didodecanoyl, n-C12:0) in the cytoplasm. Phosphatidylglycerol synthase (n-C12:0) (EC 2.7.8.5), encoded by HJ97_RS10300 or HJ97_RS11445 or HJ97_RS14000.
- CDP-1,2-ditetradec-7-enoylglycerol + Glycerol 3-phosphate → CMP + proton + Phosphatidylglycerophosphate (ditetradec-7-enoyl, n-C14:1) in the cytoplasm. Phosphatidylglycerol synthase (n-C14:1) (EC 2.7.8.5), encoded by HJ97_RS10300 or HJ97_RS14000 or HJ97_RS11445.
- CDP-1,2-dihexadecanoylglycerol + Glycerol 3-phosphate → CMP + proton + Phosphatidylglycerophosphate (dihexadecanoyl, n-C16:0) in the cytoplasm. Phosphatidylglycerol synthase (n-C16:0) (EC 2.7.8.5), encoded by HJ97_RS14000 or HJ97_RS11445 or HJ97_RS10300.
- CDP-1,2-dihexadec-9-enoylglycerol + Glycerol 3-phosphate → CMP + proton + Phosphatidylglycerophosphate (dihexadec-9-enoyl, n-C16:1) in the cytoplasm. Phosphatidylglycerol synthase (n-C16:1) (EC 2.7.8.5), encoded by HJ97_RS14000 or HJ97_RS11445 or HJ97_RS10300.
- CDP-1,2-dioctadec-11-enoylglycerol + Glycerol 3-phosphate → CMP + proton + Phosphatidylglycerophosphate (dioctadec-11-enoyl, n-C18:1) in the cytoplasm. Phosphatidylglycerol synthase (n-C18:1) (EC 2.7.8.5), encoded by HJ97_RS14000 or HJ97_RS11445 or HJ97_RS10300.
- CDP-1,2-dianteisopentadecanoylglycerol (12-methyl-tetradecanoyl, anteiso-C15) + Glycerol 3-phosphate → CMP + proton + Phosphatidylglycerophosphate (12-methyl-tetradecanoyl, anteiso-C15) in the cytoplasm. anteisopentadecanoyl-CDPdiacylglycerolsn-glycerol-3-phosphate 3-phosphatidyltransferase (EC 2.7.8.5), encoded by HJ97_RS14000 or HJ97_RS11445 or HJ97_RS10300.
- CDP-1,2-diisotetradecanoylglycerol (12-methyl-tridecanoyl, iso-C14) + Glycerol 3-phosphate → CMP + proton + Phosphatidylglycerophosphate (12-methyltridecanoyl, iso-C14) in the cytoplasm. isotetradecanoyl-CDPdiacylglycerolsn-glycerol-3-phosphate 3-phosphatidyltransferase (EC 2.7.8.5), encoded by HJ97_RS10300 or HJ97_RS14000 or HJ97_RS11445.
- CDP-1,2-diisopentadecanoylglycerol (13-methyl-tetradecanoyl, iso-C15) + Glycerol 3-phosphate → CMP + proton + Phosphatidylglycerophosphate (13-methyltetradecanoyl, iso-C15) in the cytoplasm. isopentadecanoyl-CDPdiacylglycerolsn-glycerol-3-phosphate 3-phosphatidyltransferase (EC 2.7.8.5), encoded by HJ97_RS10300 or HJ97_RS14000 or HJ97_RS11445.
- CDP-1,2-diisohexadecanoylglycerol (14-methyl-pentadecanoyl, iso-C16) + Glycerol 3-phosphate → CMP + proton + Phosphatidylglycerophosphate (14-methylpentadecanoyl, iso-C16) in the cytoplasm. isohexadecanoyl-CDPdiacylglycerolsn-glycerol-3-phosphate 3-phosphatidyltransferase (EC 2.7.8.5), encoded by HJ97_RS11445 or HJ97_RS14000 or HJ97_RS10300.
- CDP-1,2-dioctadecanoylglycerol + L-serine → CMP + proton + phosphatidylserine (dioctadecanoyl, n-C18:0) in the cytoplasm. Phosphatidylserine syntase (n-C18:0) (EC 2.7.8.8), encoded by HJ97_RS22300.
- proton + phosphatidylserine (dioctadecanoyl, n-C18:0) → Carbon dioxide + phosphatidylethanolamine (dioctadecanoyl, n-C18:0) in the cytoplasm. Phosphatidylserine decarboxylase (n-C18:0) (EC 4.1.1.65), encoded by HJ97_RS22295.
- 1-hexadecanoyl-sn-glycerol 3-phosphate + Palmitoyl-CoA (n-C16:0CoA) → Coenzyme A + 1,2-dihexadecanoyl-sn-glycerol 3-phosphate in the cytoplasm. palmitoyl-1-acylglycerol-3-phosphate O-acyltransferase (EC 2.3.1.51), encoded by HJ97_RS25075 or HJ97_RS13725 or HJ97_RS08895 or HJ97_RS15980 or HJ97_RS25070.
- CTP + proton + 1,2-dihexadecanoyl-sn-glycerol 3-phosphate → CDP-1,2-dihexadecanoylglycerol + Diphosphate in the cytoplasm. CDP-diacylglycerol synthetase (n-C16:0) (EC 2.7.7.41), encoded by HJ97_RS09740.
- CDP-1,2-dihexadecanoylglycerol + L-serine → CMP + proton + phosphatidylserine (dihexadecanoyl, n-C16:0) in the cytoplasm. Phosphatidylserine syntase (n-C16:0) (EC 2.7.8.8), encoded by HJ97_RS22300.
- proton + phosphatidylserine (dihexadecanoyl, n-C16:0) → Carbon dioxide + phosphatidylethanolamine (dihexadecanoyl, n-C16:0) in the cytoplasm. Phosphatidylserine decarboxylase (n-C16:0) (EC 4.1.1.65), encoded by HJ97_RS22295.
- 1-isotetradecanoyl-sn-glycerol 3-phosphate (12-methyl-tridecanoyl, iso-C14) + fa1coa,Iso-C14:0 CoA Isotetradecanoyl-CoA → Coenzyme A + proton + 1,2-diisotetradecanoyl-sn-glycerol 3-phosphate (12-methyl-tridecanoyl, iso-C14) in the cytoplasm. isotetradecanoyl-1-acylglycerol-3-phosphate O-acyltransferase (EC 2.3.1.51), encoded by HJ97_RS13725 or HJ97_RS25075 or HJ97_RS15980 or HJ97_RS08895 or HJ97_RS25070.
- CTP + proton + 1,2-diisotetradecanoyl-sn-glycerol 3-phosphate (12-methyl-tridecanoyl, iso-C14) → CDP-1,2-diisotetradecanoylglycerol (12-methyl-tridecanoyl, iso-C14) + Diphosphate in the cytoplasm. isotetradecanoyl-phosphatidate cytidylyltransferase (EC 2.7.7.41), encoded by HJ97_RS09740.
- CDP-1,2-diisotetradecanoylglycerol (12-methyl-tridecanoyl, iso-C14) + L-serine → CMP + proton + Phosphatidylserine (12-methyl-tridecanoyl, iso-C14) in the cytoplasm. isotetradecanoyl-CDPdiacylglycerol-serine O-phosphatidyltransferase (EC 2.7.8.8), encoded by HJ97_RS22300.
- proton + Phosphatidylserine (12-methyl-tridecanoyl, iso-C14) → Carbon dioxide + Phosphatidylethanolamine (12-methyl-tridecanoyl, iso-C14) in the cytoplasm. isotetradecanoyl-phosphatidylserine decarboxylase (EC 4.1.1.65), encoded by HJ97_RS22295.
- 1-isopentadecanoyl-sn-glycerol 3-phosphate (13-methyl-tetradecanoyl, iso-C15) + fa3coa,Iso-C15:0 CoA Isopentadecanoyl-CoA → Coenzyme A + proton + 1,2-diisopentadecanoyl-sn-glycerol 3-phosphate (13-methyl-tetradecanoyl, iso-C15) in the cytoplasm. isopentadecanoyl-1-acylglycerol-3-phosphate O-acyltransferase (EC 2.3.1.51), encoded by HJ97_RS25070 or HJ97_RS13725 or HJ97_RS25075 or HJ97_RS08895 or HJ97_RS15980.
- CTP + proton + 1,2-diisopentadecanoyl-sn-glycerol 3-phosphate (13-methyl-tetradecanoyl, iso-C15) → CDP-1,2-diisopentadecanoylglycerol (13-methyl-tetradecanoyl, iso-C15) + Diphosphate in the cytoplasm. isopentadecanoyl-phosphatidate cytidylyltransferase (EC 2.7.7.41), encoded by HJ97_RS09740.
- CDP-1,2-diisopentadecanoylglycerol (13-methyl-tetradecanoyl, iso-C15) + L-serine → CMP + proton + Phosphatidylserine (13-methyl-tetradecanoyl, iso-C15) in the cytoplasm. isopentadecanoyl-CDPdiacylglycerol-serine O-phosphatidyltransferase (EC 2.7.8.8), encoded by HJ97_RS22300.
- proton + Phosphatidylserine (13-methyl-tetradecanoyl, iso-C15) → Carbon dioxide + Phosphatidylethanolamine (13-methyl-tetradecanoyl, iso-C15) in the cytoplasm. isopentadecanoyl-phosphatidylserine decarboxylase (EC 4.1.1.65), encoded by HJ97_RS22295.